Biosynthesis of unsaturated fatty acids in Pseudomonas aeruginosa M18
Subsystem of Path2Models BMID000000142441, a genome-scale metabolic model of Pseudomonas aeruginosa M18. It holds 10 reactions and 21 genes.
The model assigns no subsystems; reactions are grouped by the KEGG pathway of their KEGG reaction, so a group may be only a fragment of its pathway. Arrows are two-way because the pipeline did not curate directions.

1. R07765, EC 1.3.1.93
   H(+) + NADH(2-) + (2E)-Octadecenoyl-[acp] <-> Octadecanoyl-[acyl-carrier protein] + NAD(+)  (intracellular)
   Genes: PAM18_3238

2. R07764, EC 4.2.1.134
   H2O + (2E)-Octadecenoyl-[acp] <-> 3-Hydroxyoctadecanoyl-[acp]  (intracellular)
   Genes: PAM18_1301

3. R07763, EC 1.1.1.100
   H(+) + 3-Oxostearoyl-[acp] + NADPH <-> 3-Hydroxyoctadecanoyl-[acp] + NADP(+)  (intracellular)
   Genes: PAM18_0182 or PAM18_0851 or PAM18_1994 or PAM18_3217 or PAM18_3661 or PAM18_4480 or PAM18_4895 or PAM18_5646

4. R07759, EC 1.1.1.-, 1.1.1.211, 1.1.1.330
   H(+) + 3-oxooctadecanoyl-CoA(4-) + NADPH <-> 3-hydroxyoctadecanoyl-CoA(4-) + NADP(+)  (intracellular)
   Genes: PAM18_0182 or PAM18_0851 or PAM18_1994 or PAM18_3217 or PAM18_3661 or PAM18_4480 or PAM18_4895 or PAM18_5646

5. R07762, EC 2.3.1.179, 2.3.1.199, 2.3.1.41
   CO(2) + 3-Oxostearoyl-[acp] + holo-[acyl-carrier protein] <-> carboxyacetyl-[acyl-carrier protein] + palmitoyl-[acyl-carrier protein]  (intracellular)
   Genes: PAM18_1996 or PAM18_3535 or PAM18_0100 or PAM18_3438

6. R07951, EC 4.2.1.-
   H2O + (2E,6Z,9Z,12Z,15Z,18Z)-Tetracosahexa-2,6,9,12,15,18-enoyl-CoA <-> (6Z,9Z,12Z,15Z,18Z)-3-Hydroxytetracosapenta-6,9,12,15,18-enoyl-CoA  (intracellular)
   Genes: PAM18_1946 or PAM18_3309

7. Palmitoyl-CoA hydrolase, EC 3.1.2.2, 3.1.2.22
   H2O + palmitoyl-CoA <-> H(+) + palmitate + CoA  (intracellular)
   Genes: PAM18_5491 or PAM18_0998 or PAM18_2107 or PAM18_1668 or PAM18_1669

8. Stearoyl-CoA hydrolase, EC 3.1.2.2, 3.1.2.20
   H2O + stearoyl-CoA(4-) <-> H(+) + CoA + stearate  (intracellular)
   Genes: PAM18_0998 or PAM18_2107

9. Oleoyl-CoA hydrolase, EC 3.1.2.-, 3.1.2.2, 3.1.2.20
   H2O + oleoyl-CoA(4-) <-> H(+) + CoA + oleate  (intracellular)
   Genes: PAM18_0998 or PAM18_2107

10. R07935, EC 4.2.1.-, 4.2.1.74
   H2O + (2E,6Z,9Z,12Z,15Z,18Z,21Z)-Tetracosahepta-2,6,9,12,15,18,21-enoyl- CoA <-> (6Z,9Z,12Z,15Z,18Z,21Z)-3-Hydroxytetracosahexa-6,9,12,15,18,21- enoyl-CoA  (intracellular)
   Genes: PAM18_1946 or PAM18_3309

Genes: PAM18_3238, PAM18_1301, PAM18_1996, PAM18_3535, PAM18_0100, PAM18_3438, PAM18_0182, PAM18_0851, PAM18_1994, PAM18_3217, PAM18_3661, PAM18_4480, PAM18_4895, PAM18_5646, PAM18_1946, PAM18_3309, PAM18_5491, PAM18_0998, PAM18_2107, PAM18_1668, PAM18_1669